Purine catabolism in Salmonella enterica subsp enterica serovar Newport str SL317
Subsystem of AGORA2 Salmonella enterica subsp enterica serovar Newport str SL317, a genome-scale metabolic model of Salmonella enterica subsp enterica serovar Newport str SL317, version 2.01. It holds 17 reactions and 23 genes.

reaction | equation | compartment | EC | gene rule | PMID
5aizc decarboxylase | 5-amino-1-(5-phospho-D-ribosyl)imidazole-4-carboxylate + H+ => 5-amino-1-(5-phospho-D-ribosyl)imidazole + CO2 | cytosol | 4.1.1.21 | (SNSL317_RS20610 and SNSL317_RS20615) or SNSL317_RS20610 or SNSL317_RS20615 | -
5-Hydroxyisourate amidohydrolase | 5-Hydroxyisourate + H2O <=> 5-Hydroxy-2-oxo-4-ureido-2,5-dihydro-1H-imidazole-5-carboxylate + H+ | cytosol | - | SNSL317_RS26240 or WP_000126581.1 or WP_000459930.1 | -
Adenosine Deaminase | Adenosine + H2O + H+ => Inosine + Ammonium | cytosol | 3.5.4.4 | WP_000565569.1 or SNSL317_RS10770 | -
Purine-Nucleoside Phosphorylase (Inosine) | Inosine + phosphate <=> Hypoxanthine + alpha-D-Ribose 1-phosphate | cytosol | 2.4.2.1, 2.4.2.15 | SNSL317_RS16275 or SNSL317_RS25300 or (WP_001119750.1 or WP_000224864.1) | -
Purine-Nucleoside Phosphorylase (Deoxyinosine) | Deoxyinosine + phosphate <=> 2-Deoxy-D-ribose 1-phosphate + Hypoxanthine | cytosol | 2.4.2.1, 2.4.2.4 | SNSL317_RS16275 or SNSL317_RS25300 or (WP_001119750.1 or WP_000224864.1) | -
Purine-Nucleoside Phosphorylase (Deoxyadenosine) | 2-deoxyadenosine + phosphate <=> 2-Deoxy-D-ribose 1-phosphate + Adenine | cytosol | 2.4.2.1 | SNSL317_RS16275 or SNSL317_RS25300 or (WP_001119750.1 or WP_000224864.1) | -
Purine-Nucleoside Phosphorylase (Deoxyguanosine) | Deoxyguanosine + phosphate <=> 2-Deoxy-D-ribose 1-phosphate + Guanine | cytosol | 2.4.2.1, 2.4.2.4 | SNSL317_RS16275 or SNSL317_RS25300 or (WP_001119750.1 or WP_000224864.1) | -
Guanine Deaminase | Guanine + H2O + H+ => Ammonium + Xanthine | cytosol | 3.5.4.3 | WP_000565569.1 or SNSL317_RS10770 | -
Xanthine phosphoribosyltransferase, reversible | Diphosphate + Xanthosine 5-phosphate <=> 5-Phospho-alpha-D-ribose 1-diphosphate + Xanthine | cytosol | 2.4.2.22, 2.4.2.8 | SNSL317_RS15335 or SNSL317_RS19610 or WP_001292018.1 | -
Purine-Nucleoside Phosphorylase (Guanosine) | Guanosine + phosphate <=> Guanine + alpha-D-Ribose 1-phosphate | cytosol | 2.4.2.1, 2.4.2.15 | SNSL317_RS16275 or SNSL317_RS25300 or (WP_000224864.1 or WP_001119750.1) | -
Purine nucleoside:orthophosphate ribosyltransferase | Nebularine + phosphate <=> Purine + alpha-D-Ribose 1-phosphate | cytosol | - | WP_000224864.1 or WP_001119750.1 | -
adenosine hydrolase | Adenosine + H2O => Adenine + D-ribose | cytosol | 3.2.2.8 | SNSL317_RS15910 | -
allantoinase | Allantoin + H2O => allantoate + H+ | cytosol | 3.5.2.5 | SNSL317_RS20560 | -
Allantoate amidinohydrolase | allantoate + H2O <=> (-)-Ureidoglycolate + Urea | cytosol | 3.5.3.4 | WP_000195688.1 | -
ureidoglycolate dehydrogenase | NAD+ + (-)-Ureidoglycolate => H+ + NADH + Oxalureate | cytosol | 1.1.1.154 | (SNSL317_RS20585 or WP_000703936.1 or WP_000104229.1) or (SNSL317_RS20585 or WP_000703936.1 or WP_000104229.1) | -
(S)-urdglyc[c]:nad[c]P+ oxidoreductase | NADP+ + (-)-Ureidoglycolate <=> H+ + NADPH + Oxalureate | cytosol | 1.1.1.154 | (SNSL317_RS20585 or WP_000703936.1 or WP_000104229.1) or (WP_000703936.1 or SNSL317_RS20585 or WP_000104229.1) | -
5-Nucleotidase (IMP) | H2O + IMP => Inosine + phosphate | cytosol | 3.1.3.5, 3.1.3.99 | SNSL317_RS15995 or SNSL317_RS20420 or SNSL317_RS27550 | -